# Metabolic pathways - Paracoccus kondratievae (part 8 of 9)
KEGG pathway pkd01100
Organism: Paracoccus kondratievae (Prokaryotes > Bacteria > Alphaproteobacteria > Paracoccus)
Derived from the reference map by orthology, which does not show that the pathway is active here.

Further reactions:
  Inositol 1-phosphate <=> myo-Inositol. Inositol 1-phosphate + H2O <=> myo-Inositol + Orthophosphate (R01185, EC 3.1.3.25). Catalysed by myo-inositol-1(or 4)-monophosphatase: F8A10_09315, F8A10_10700.
  myo-Inositol <=> 2,4,6/3,5-Pentahydroxycyclohexanone. myo-Inositol + NAD+ <=> 2,4,6/3,5-Pentahydroxycyclohexanone + NADH + H+ (R01183, EC 1.1.1.18). Catalysed by myo-inositol 2-dehydrogenase / D-chiro-inositol 1-dehydrogenase: iolG (F8A10_15590), F8A10_15650, F8A10_19080.
  2,4,6/3,5-Pentahydroxycyclohexanone <=> 3D-3,5/4-Trihydroxycyclohexane-1,2-dione. 2,4,6/3,5-Pentahydroxycyclohexanone <=> 3D-3,5/4-Trihydroxycyclohexane-1,2-dione + H2O (R02782, EC 4.2.1.44). Catalysed by inosose dehydratase: iolE (F8A10_15580), iolE (F8A10_19100).
  3D-3,5/4-Trihydroxycyclohexane-1,2-dione <=> 5-Deoxy-D-glucuronate. 3D-3,5/4-Trihydroxycyclohexane-1,2-dione + H2O <=> 5-Deoxy-D-glucuronate (R08603, EC 3.7.1.22). Catalysed by 3D-(3,5/4)-trihydroxycyclohexane-1,2-dione acylhydrolase (decyclizing): iolD (F8A10_15585), iolD (F8A10_19095).
  5-Deoxy-D-glucuronate <=> 2-Deoxy-5-keto-D-gluconic acid (R08503, EC 5.3.1.30). Catalysed by 5-deoxy-glucuronate isomerase: iolB (F8A10_19110).
  Menaquinone <=> Menaquinol. Menaquinone + H+ + NADH <=> Menaquinol + NAD+ (R02964, EC 1.6.5.2). Catalysed by NAD(P)H dehydrogenase (quinone): F8A10_06920.
  4-Hydroxybenzoate <=> 4-Hydroxybenzaldehyde. 4-Hydroxybenzaldehyde + NAD+ + H2O <=> 4-Hydroxybenzoate + NADH + H+ (R01293, EC 1.2.1.28). Catalysed by benzaldehyde dehydrogenase (NAD): F8A10_19735.
  2-Polyprenyl-6-methoxy-1,4-benzoquinone <=> 2-Polyprenyl-3-methyl-6-methoxy-1,4-benzoquinone. 2-Polyprenyl-6-methoxy-1,4-benzoquinone + S-Adenosyl-L-methionine <=> 2-Polyprenyl-3-methyl-6-methoxy-1,4-benzoquinone + S-Adenosyl-L-homocysteine (R08774). Catalysed by demethylmenaquinone methyltransferase / 2-methoxy-6-polyprenyl-1,4-benzoquinol methylase: ubiE.
  Links Ubiquinol and Ubiquinone. 2 Ubiquinol + Oxygen + 4 H+ <=> 2 Ubiquinone + 2 H2O + 4 H+ (R11325, EC 7.1.1.7). Catalysed by cytochrome bd ubiquinol oxidase subunit I: F8A10_14620; cytochrome bd ubiquinol oxidase subunit II: cydB (F8A10_14625).
  Links Ubiquinol and Ubiquinone. 2 Ubiquinol + Oxygen + 8 H+ <=> 2 Ubiquinone + 2 H2O + 8 H+ (R11335, EC 7.1.1.3). Catalysed by cytochrome o ubiquinol oxidase subunit II: cyoA (F8A10_17585); cytochrome o ubiquinol oxidase subunit I: cyoB (F8A10_17580).
  Carboxynorspermidine <=> Norspermidine. Carboxynorspermidine <=> Norspermidine + CO2 (R09082, EC 4.1.1.96). Catalysed by carboxynorspermidine decarboxylase: nspC (F8A10_03660).
  meso-2,6-Diaminoheptanedioate <=> UDP-N-acetylmuramoyl-L-alanyl-gamma-D-glutamyl-meso-2,6-diaminopimelate. ATP + UDP-N-acetylmuramoyl-L-alanyl-D-glutamate + meso-2,6-Diaminoheptanedioate <=> ADP + Orthophosphate + UDP-N-acetylmuramoyl-L-alanyl-gamma-D-glutamyl-meso-2,6-diaminopimelate (R02788, EC 6.3.2.13). Catalysed by UDP-N-acetylmuramoyl-L-alanyl-D-glutamate--2,6-diaminopimelate ligase: F8A10_02290.
  UDP-N-acetylmuramoyl-L-alanyl-gamma-D-glutamyl-meso-2,6-diaminopimelate <=> UDP-N-acetylmuramoyl-L-alanyl-D-glutamyl-6-carboxy-L-lysyl-D-alanyl-D-alanine. ATP + UDP-N-acetylmuramoyl-L-alanyl-gamma-D-glutamyl-meso-2,6-diaminopimelate + D-Alanyl-D-alanine <=> ADP + Orthophosphate + UDP-N-acetylmuramoyl-L-alanyl-D-glutamyl-6-carboxy-L-lysyl-D-alanyl-D-alanine (R04617, EC 6.3.2.10). Catalysed by UDP-N-acetylmuramoyl-tripeptide--D-alanyl-D-alanine ligase: murF (F8A10_02295).
  UDP-N-acetylmuramoyl-L-alanyl-D-glutamyl-6-carboxy-L-lysyl-D-alanyl-D-alanine <=> Undecaprenyl-diphospho-N-acetylmuramoyl-L-alanyl-D-glutamyl-meso-2,6-diaminopimeloyl-D-alanyl-D-alanine. UDP-N-acetylmuramoyl-L-alanyl-D-glutamyl-6-carboxy-L-lysyl-D-alanyl-D-alanine + di-trans,poly-cis-Undecaprenyl phosphate <=> UMP + Undecaprenyl-diphospho-N-acetylmuramoyl-L-alanyl-D-glutamyl-meso-2,6-diaminopimeloyl-D-alanyl-D-alanine (R05630, EC 2.7.8.13). Catalysed by phospho-N-acetylmuramoyl-pentapeptide-transferase: F8A10_02300.
  Undecaprenyl-diphospho-N-acetylmuramoyl-L-alanyl-D-glutamyl-meso-2,6-diaminopimeloyl-D-alanyl-D-alanine <=> Undecaprenyl-diphospho-N-acetylmuramoyl-(N-acetylglucosamine)-L-alanyl-D-glutamyl-meso-2,6-diaminopimeloyl-D-alanyl-D-alanine. Undecaprenyl-diphospho-N-acetylmuramoyl-L-alanyl-D-glutamyl-meso-2,6-diaminopimeloyl-D-alanyl-D-alanine + UDP-N-acetyl-alpha-D-glucosamine <=> Undecaprenyl-diphospho-N-acetylmuramoyl-(N-acetylglucosamine)-L-alanyl-D-glutamyl-meso-2,6-diaminopimeloyl-D-alanyl-D-alanine + UDP (R05032, EC 2.4.1.227). Catalysed by UDP-N-acetylglucosamine--N-acetylmuramyl-(pentapeptide) pyrophosphoryl-undecaprenol N-acetylglucosamine transferase: murG (F8A10_14185).
  UDP-glucose <=> D-Glucose 1-phosphate. UDP-glucose + H2O <=> UMP + D-Glucose 1-phosphate (R00287, EC 3.6.1.9). Catalysed by nucleoside triphosphate diphosphatase: mazG.
  D-Glucuronolactone <=> D-Glucarate. D-Glucuronolactone + NAD+ + 2 H2O <=> D-Glucarate + NADH + H+ (R02957, EC 1.2.1.3). Catalysed by aldehyde dehydrogenase (NAD+): F8A10_05525, F8A10_07920, F8A10_11010.
  L-Arabinonate <=> 2-Dehydro-3-deoxy-L-arabinonate. L-Arabinonate <=> 2-Dehydro-3-deoxy-L-arabinonate + H2O (R02522, EC 4.2.1.25). Catalysed by L-arabonate dehydrase: F8A10_06000.
  O-Succinyl-L-homoserine <=> L-Homocysteine. O-Succinyl-L-homoserine + Hydrogen sulfide <=> L-Homocysteine + Succinate (R01288, EC 2.5.1.-). Catalysed by O-succinylhomoserine sulfhydrylase: metZ (F8A10_06940).
  Indole-3-acetaldehyde <=> Indole-3-acetate. Indole-3-acetaldehyde + NAD+ + H2O <=> Indole-3-acetate + NADH + H+ (R02678, EC 1.2.1.3). Catalysed by aldehyde dehydrogenase (NAD+): F8A10_05525, F8A10_07920, F8A10_11010.
  4-Hydroxybenzoyl-CoA <=> 4-Hydroxybenzoate. 4-Hydroxybenzoyl-CoA + H2O <=> 4-Hydroxybenzoate + CoA (R01301, EC 3.1.2.23). Catalysed by 4-hydroxybenzoyl-CoA thioesterase: F8A10_20330.
  Phenylacetyl-CoA <=> Phenylacetic acid. Phenylacetyl-CoA + H2O <=> Phenylacetic acid + CoA (R09840, EC 3.1.2.-). Catalysed by acyl-CoA thioesterase: paaI (F8A10_18605).
  3-Oxoadipyl-CoA <=> 3-Oxoadipate. Succinyl-CoA + 3-Oxoadipate <=> Succinate + 3-Oxoadipyl-CoA (R02990, EC 2.8.3.6). Catalysed by 3-oxoadipate CoA-transferase, alpha subunit: F8A10_17720; 3-oxoadipate CoA-transferase, beta subunit: F8A10_17725.
  L-Formylkynurenine <=> Formylanthranilate. L-Formylkynurenine + H2O <=> Formylanthranilate + L-Alanine (R03936, EC 3.7.1.3). Catalysed by kynureninase: kynU.
  Formylanthranilate <=> Anthranilate. Formylanthranilate + H2O <=> Formate + Anthranilate (R00988, EC 3.5.1.9). Catalysed by arylformamidase: F8A10_20370.
  Anthranilate <=> L-Kynurenine. L-Kynurenine + H2O <=> Anthranilate + L-Alanine (R00987, EC 3.7.1.3). Catalysed by kynureninase: kynU.
  3-Hydroxyanthranilate <=> Cinnavalininate. 2 3-Hydroxyanthranilate + 4 Oxygen <=> Cinnavalininate + 2 Superoxide + 2 Hydrogen peroxide + 2 H+ (R02670, EC 1.11.1.21). Catalysed by catalase-peroxidase: katG.
  Nicotinate D-ribonucleotide <=> Nicotinate. Nicotinate D-ribonucleotide + Diphosphate + ADP + Orthophosphate <=> Nicotinate + 5-Phospho-alpha-D-ribose 1-diphosphate + ATP + H2O + H+ (R01724, EC 6.3.4.21). Catalysed by nicotinate phosphoribosyltransferase: pncB (F8A10_08595).
  Nicotinate <=> Nicotinamide. Nicotinamide + H2O <=> Nicotinate + Ammonia (R01268, EC 3.5.1.19). Catalysed by nicotinamidase/pyrazinamidase: pncA (F8A10_08600).
  Nicotinate D-ribonucleotide <=> Deamino-NAD+. Deamino-NAD+ + H2O <=> AMP + Nicotinate D-ribonucleotide (R03004, EC 3.6.1.9). Catalysed by nucleoside triphosphate diphosphatase: mazG.
  Nicotinate D-ribonucleotide <=> Nicotinate D-ribonucleoside. Nicotinate D-ribonucleotide + H2O <=> Nicotinate D-ribonucleoside + Orthophosphate (R03346, EC 3.1.3.5). Catalysed by 5'/3'-nucleotidase: surE; 5'-nucleotidase / UDP-sugar diphosphatase: F8A10_18330.
  Nicotinate D-ribonucleoside <=> Nicotinate. Nicotinate D-ribonucleoside + Orthophosphate <=> Nicotinate + alpha-D-Ribose 1-phosphate + H+ (R02295, EC 2.4.2.1). Catalysed by purine-nucleoside phosphorylase: F8A10_01960.
  NAD+ <=> NADP+. ATP + NAD+ <=> ADP + NADP+ (R00104, EC 2.7.1.23). Catalysed by NAD+ kinase: F8A10_13150.
  NAD+ <=> Nicotinamide. NAD+ + Histone N6-acetyl-L-lysine + H2O <=> Nicotinamide + Histone-L-lysine + O-Acetyl-ADP-ribose + H+ (R10633, EC 2.3.1.286). Catalysed by NAD-dependent protein deacetylase/lipoamidase: F8A10_13200.
  NAD+ <=> Nicotinamide. NAD+ + Protein N6-acetyl-L-lysine + H2O <=> Nicotinamide + Protein lysine + O-Acetyl-ADP-ribose + H+ (R10634, EC 2.3.1.286). Catalysed by NAD-dependent protein deacetylase/lipoamidase: F8A10_13200.
  NAD+ <=> NADP+. NADPH + NAD+ + H+ <=> NADP+ + NADH + H+ (R13176, EC 7.1.1.1). Catalysed by proton-translocating NAD(P)+ transhydrogenase subunit alpha: F8A10_05410; proton-translocating NAD(P)+ transhydrogenase subunit beta: pntB (F8A10_05415).
  dGDP <=> dGTP. dGTP + Pyruvate <=> dGDP + Phosphoenolpyruvate (R01858, EC 2.7.1.40). Catalysed by pyruvate kinase: pyk.
  dGDP <=> dGMP. ATP + dGMP <=> ADP + dGDP (R02090, EC 2.7.4.8). Catalysed by guanylate kinase: F8A10_04415.
  dCDP <=> dCMP. ATP + dCMP <=> ADP + dCDP (R01665, EC 2.7.4.25). Catalysed by CMP/dCMP kinase: F8A10_12365.
  Links Enzyme N6-(lipoyl)lysine + 4-Methyl-2-oxopentanoate and [Dihydrolipoyllysine-residue (2-methylpropanoyl)transferase] S-(3-methylbutanoyl)dihydrolipoyllysine. 4-Methyl-2-oxopentanoate + Enzyme N6-(lipoyl)lysine <=> [Dihydrolipoyllysine-residue (2-methylpropanoyl)transferase] S-(3-methylbutanoyl)dihydrolipoyllysine + CO2 (R01702, EC 1.2.4.4). Catalysed by 2-oxoisovalerate dehydrogenase E1 component subunit alpha: F8A10_19855; 2-oxoisovalerate dehydrogenase E1 component subunit beta: F8A10_19860.
  L-Alanine <=> Pyruvate. L-Alanine + NAD+ + H2O <=> Pyruvate + Ammonia + NADH + H+ (R00396, EC 1.4.1.1). Catalysed by alanine dehydrogenase: ald (F8A10_20960).
  L-Alanine <=> D-Alanine (R00401, EC 5.1.1.1). Catalysed by alanine racemase: alr (F8A10_11555).
  2,3-Dihydroxytoluene <=> 2-Hydroxy-6-keto-2,4-heptadienoate. 2,3-Dihydroxytoluene + Oxygen <=> 2-Hydroxy-6-keto-2,4-heptadienoate (R04089, EC 1.13.11.2). Catalysed by catechol 2,3-dioxygenase: F8A10_00940.
  Formate <=> CO2. Formate + NAD+ <=> H+ + CO2 + NADH (R00519, EC 1.17.1.9). Catalysed by formate dehydrogenase major subunit: fdnG (F8A10_00125), F8A10_18465; formate dehydrogenase iron-sulfur subunit: fdxH (F8A10_00120), F8A10_18460; formate dehydrogenase subunit delta: F8A10_18475.
  4-Guanidinobutanal <=> 4-Guanidinobutanoate. 4-Guanidinobutanal + NAD+ + H2O <=> 4-Guanidinobutanoate + NADH + H+ (R03177, EC 1.2.1.54). Catalysed by 4-guanidinobutyraldehyde dehydrogenase / NAD-dependent aldehyde dehydrogenase: F8A10_04085.
  D-Arginine <=> 5-Guanidino-2-oxopentanoate. D-Arginine + 2-Oxo acid <=> 5-Guanidino-2-oxopentanoate + D-Amino acid (R02924, EC 2.6.1.21). Catalysed by D-alanine transaminase: F8A10_08860.
  Indole <=> L-Tryptophan. L-Serine + Indole <=> L-Tryptophan + H2O (R00674, EC 4.2.1.20). Catalysed by tryptophan synthase alpha chain: F8A10_00810; tryptophan synthase beta chain: trpB.
  Pyridoxal phosphate <=> Pyridoxamine phosphate. Pyridoxamine phosphate + H2O + Oxygen <=> Pyridoxal phosphate + Ammonia + Hydrogen peroxide (R00277, EC 1.4.3.5). Catalysed by pyridoxamine 5'-phosphate oxidase: pdxH.
  Pyridoxamine phosphate <=> Pyridoxamine. ATP + Pyridoxamine <=> ADP + Pyridoxamine phosphate (R02493, EC 2.7.1.35). Catalysed by pyridoxine kinase: F8A10_13350.
  D-Gluconic acid <=> 6-Phospho-D-gluconate. ATP + D-Gluconic acid <=> ADP + 6-Phospho-D-gluconate (R01737, EC 2.7.1.12). Catalysed by gluconokinase: F8A10_16390.
  2-Dehydro-3-deoxy-D-gluconate <=> (4S)-4,6-Dihydroxy-2,5-dioxohexanoate. 2-Dehydro-3-deoxy-D-gluconate + NAD+ <=> (4S)-4,6-Dihydroxy-2,5-dioxohexanoate + NADH + H+ (R01542, EC 1.1.1.127). Catalysed by 2-dehydro-3-deoxy-D-gluconate 5-dehydrogenase: kduD (F8A10_20795).
  O-Phospho-L-serine <=> L-Cysteine. O-Phospho-L-serine + Hydrogen sulfide <=> L-Cysteine + Orthophosphate (R07274, EC 2.5.1.47). Catalysed by cysteine synthase: F8A10_08095.
  Thiamine <=> 5-(2-Hydroxyethyl)-4-methylthiazole + 4-Amino-5-hydroxymethyl-2-methylpyrimidine. Thiamine + H2O <=> 4-Amino-5-hydroxymethyl-2-methylpyrimidine + 5-(2-Hydroxyethyl)-4-methylthiazole + H+ (R02133, EC 3.5.99.2). Catalysed by thiaminase (transcriptional activator TenA): tenA (F8A10_00350), F8A10_11640.
  4-Amino-5-aminomethyl-2-methylpyrimidine <=> 4-Amino-5-hydroxymethyl-2-methylpyrimidine. 4-Amino-5-aminomethyl-2-methylpyrimidine + H2O <=> 4-Amino-5-hydroxymethyl-2-methylpyrimidine + Ammonia (R09993, EC 3.5.99.2). Catalysed by thiaminase (transcriptional activator TenA): tenA, F8A10_11640.
  Thymine <=> Thymidine. Thymidine + Orthophosphate <=> Thymine + 2-Deoxy-D-ribose 1-phosphate (R01570, EC 2.4.2.4). Catalysed by thymidine phosphorylase: F8A10_02680.
  Thymidine <=> dTMP. ATP + Thymidine <=> ADP + dTMP (R01567, EC 2.7.1.21). Catalysed by thymidine kinase: F8A10_12440.
  dTTP <=> dTMP. dTTP + H2O <=> dTMP + Diphosphate (R11323, EC 3.6.1.9, 3.6.1.-). Catalysed by nucleoside triphosphate diphosphatase: mazG; nucleoside triphosphate pyrophosphatase: maf.
  Thymidine <=> dTMP. dTMP + H2O <=> Thymidine + Orthophosphate (R01569, EC 3.1.3.5, 3.1.3.89). Catalysed by 5'/3'-nucleotidase: surE; 5'-nucleotidase: F8A10_11140; 5'-nucleotidase / UDP-sugar diphosphatase: F8A10_18330.
  7,8-Diaminononanoate <=> 8-Amino-7-(carboxyamino)nonanoate. 7,8-Diaminononanoate + CO2 <=> 8-Amino-7-(carboxyamino)nonanoate (R12933, EC 6.3.3.3). Catalysed by dethiobiotin synthetase: bioD.
  3-Hydroxypimeloyl-CoA <=> 3-Oxopimeloyl-CoA. 3-Hydroxypimeloyl-CoA + NAD+ <=> 3-Oxopimeloyl-CoA + NADH + H+ (R05305, EC 1.1.1.35). Catalysed by 3-hydroxyacyl-CoA dehydrogenase / enoyl-CoA hydratase / 3-hydroxybutyryl-CoA epimerase: F8A10_18390; 3-hydroxyacyl-CoA dehydrogenase: F8A10_18645, F8A10_20655.
  Biotin <=> Biotinyl-5'-AMP. ATP + Biotin <=> Diphosphate + Biotinyl-5'-AMP (R01074, EC 6.3.4.15). Catalysed by BirA family transcriptional regulator, biotin operon repressor / biotin---[acetyl-CoA-carboxylase] ligase: F8A10_02620.
  Biotinyl-5'-AMP <=> Holo-[carboxylase]. Biotinyl-5'-AMP + Apo-[carboxylase] <=> AMP + Holo-[carboxylase] (R05145, EC 6.3.4.15). Catalysed by BirA family transcriptional regulator, biotin operon repressor / biotin---[acetyl-CoA-carboxylase] ligase: F8A10_02620.
  (S)-Allantoin <=> (R)(-)-Allantoin (R03925, EC 5.1.99.3). Catalysed by allantoin racemase: F8A10_06165.
  (S)-Ureidoglycine <=> (S)-Ureidoglycolate. (S)-Ureidoglycine + H2O <=> (S)-Ureidoglycolate + Ammonia (R05554, EC 3.5.3.26). Catalysed by (S)-ureidoglycine aminohydrolase: F8A10_12315.
  (S)-Ureidoglycolate <=> Urea. (S)-Ureidoglycolate <=> Glyoxylate + Urea (R00776, EC 4.3.2.3). Catalysed by ureidoglycolate lyase: F8A10_08450.
  Urea <=> HCO3-. Urea + 2 H2O <=> HCO3- + 2 Ammonia (R13420, EC 3.5.1.5). Catalysed by urease subunit alpha: ureC (F8A10_02395); urease subunit beta: F8A10_02400; urease subunit gamma: F8A10_02410.
  HCO3- <=> CO2. HCO3- + H+ <=> CO2 + H2O (R10092, EC 4.2.1.1). Catalysed by carbonic anhydrase: F8A10_10760.
  4a-Hydroxytetrahydrobiopterin <=> Dihydrobiopterin. 4a-Hydroxytetrahydrobiopterin <=> Dihydrobiopterin + H2O (R04734, EC 4.2.1.96). Catalysed by 4a-hydroxytetrahydrobiopterin dehydratase: F8A10_03615.
  Reduced FMN <=> FMN. Reduced FMN + NADP+ <=> FMN + NADPH + H+ (R05706, EC 1.5.1.38). Catalysed by FMN reductase: F8A10_18000.
  Reduced FMN <=> Dimethylbenzimidazole. Reduced FMN + Oxygen <=> Dimethylbenzimidazole + D-Erythrose 4-phosphate + H2O (R09083, EC 1.13.11.79). Catalysed by 5,6-dimethylbenzimidazole synthase: bluB (F8A10_01405).
  Reduced FMN <=> Prenylated FMNH2. Dimethylallyl phosphate + Reduced FMN <=> Prenylated FMNH2 + Orthophosphate (R11225, EC 2.5.1.129). Catalysed by flavin prenyltransferase: F8A10_17505, F8A10_19600.
  Methylamine <=> Formaldehyde. Methylamine + H2O + 2 Amicyanin <=> Formaldehyde + Ammonia + 2 Reduced amicyanin + 2 H+ (R00606, EC 1.4.9.1). Catalysed by quinohemoprotein amine dehydrogenase: peaA (F8A10_18985); methylamine dehydrogenase light chain: mauA (F8A10_20020); methylamine dehydrogenase heavy chain: mauB (F8A10_20035).
  Formaldehyde <=> Formate. Formaldehyde + NAD+ + H2O <=> Formate + NADH + H+ (R00604, EC 1.2.1.46). Catalysed by glutathione-independent formaldehyde dehydrogenase: fdhA (F8A10_11520).
  Formaldehyde <=> S-(Hydroxymethyl)glutathione. Glutathione + Formaldehyde <=> S-(Hydroxymethyl)glutathione (R06982, EC 4.4.1.22). Catalysed by S-(hydroxymethyl)glutathione synthase: gfa (F8A10_00210).
  S-(Hydroxymethyl)glutathione <=> S-Formylglutathione. S-(Hydroxymethyl)glutathione + NAD+ <=> S-Formylglutathione + NADH + H+ (R06983, EC 1.1.1.284). Catalysed by S-(hydroxymethyl)glutathione dehydrogenase / alcohol dehydrogenase: F8A10_00215.
  S-Formylglutathione <=> Formate. S-Formylglutathione + H2O <=> Formate + Glutathione (R00527, EC 3.1.2.12). Catalysed by S-formylglutathione hydrolase: fghA (F8A10_00230).
  Molybdoenzyme molybdenum cofactor <=> Guanylyl molybdenum cofactor. Molybdoenzyme molybdenum cofactor + GTP <=> Guanylyl molybdenum cofactor + Diphosphate (R11581, EC 2.7.7.77). Catalysed by molybdenum cofactor guanylyltransferase: mobA (F8A10_00295).
  Molybdoenzyme molybdenum cofactor <=> Cytidylyl molybdenum cofactor. Molybdoenzyme molybdenum cofactor + CTP <=> Cytidylyl molybdenum cofactor + Diphosphate (R11582, EC 2.7.7.76). Catalysed by molybdenum cofactor cytidylyltransferase: F8A10_17525.
  5-Oxoproline <=> L-Glutamate. ATP + 5-Oxoproline + 2 H2O <=> ADP + Orthophosphate + L-Glutamate (R00251, EC 3.5.2.9). Catalysed by 5-oxoprolinase (ATP-hydrolysing) subunit A: pxpA (F8A10_00740), F8A10_13425.
  Propanoate <=> Propanoyl-CoA. ATP + Propanoate + CoA <=> AMP + Diphosphate + Propanoyl-CoA (R00925, EC 6.2.1.1, 6.2.1.17). Catalysed by acetyl-CoA synthetase: F8A10_16275, acs; propionyl-CoA synthetase: F8A10_02665.
  Propanoate <=> Propanoyl-CoA. Acetyl-CoA + Propanoate <=> Acetate + Propanoyl-CoA (R00928, EC 2.8.3.1). Catalysed by propionate CoA-transferase: F8A10_19390.
  D-Tagatose 6-phosphate <=> D-Tagatose 1,6-bisphosphate. D-Tagatose 6-phosphate + ATP <=> D-Tagatose 1,6-bisphosphate + ADP (R03236, EC 2.7.1.11). Catalysed by 6-phosphofructokinase 2: F8A10_04920.
  D-Tagatose 6-phosphate <=> D-Tagatose 1,6-bisphosphate. CTP + D-Tagatose 6-phosphate <=> CDP + D-Tagatose 1,6-bisphosphate (R03237, EC 2.7.1.11). Catalysed by 6-phosphofructokinase 2: F8A10_04920.
  D-Tagatose 6-phosphate <=> D-Tagatose 1,6-bisphosphate. UTP + D-Tagatose 6-phosphate <=> UDP + D-Tagatose 1,6-bisphosphate (R03238, EC 2.7.1.11). Catalysed by 6-phosphofructokinase 2: F8A10_04920.
  D-Tagatose 6-phosphate <=> D-Tagatose 1,6-bisphosphate. ITP + D-Tagatose 6-phosphate <=> IDP + D-Tagatose 1,6-bisphosphate (R03239, EC 2.7.1.11). Catalysed by 6-phosphofructokinase 2: F8A10_04920.
  D-Tagatose 6-phosphate <=> D-Fructose 6-phosphate (R11623, EC 5.1.3.40). Catalysed by D-tagatose 6-phosphate 4-epimerase: F8A10_13365.
  myo-Inositol 4-phosphate <=> myo-Inositol. myo-Inositol 4-phosphate + H2O <=> myo-Inositol + Orthophosphate (R01186, EC 3.1.3.25). Catalysed by myo-inositol-1(or 4)-monophosphatase: F8A10_09315, F8A10_10700.
  Glycerone <=> Glycerol. Glycerol + NAD+ <=> Glycerone + NADH + H+ (R01034, EC 1.1.1.6). Catalysed by glycerol dehydrogenase: F8A10_04120, F8A10_13915.
  N-Carbamoylputrescine <=> Putrescine. N-Carbamoylputrescine + H2O <=> Putrescine + CO2 + Ammonia (R01152, EC 3.5.1.53). Catalysed by N-carbamoylputrescine amidase: F8A10_17370.
  4-Aminobutyraldehyde <=> 4-Aminobutanoate. 4-Aminobutyraldehyde + NADP+ + H2O <=> 4-Aminobutanoate + NADPH + H+ (R01986, EC 1.2.1.3). Catalysed by aldehyde dehydrogenase (NAD+): F8A10_05525, F8A10_07920, F8A10_11010.
  4-Aminobutyraldehyde <=> 4-Aminobutanoate. 4-Aminobutyraldehyde + NAD+ + H2O <=> 4-Aminobutanoate + NADH + H+ (R02549, EC 1.2.1.3, 1.2.1.-). Catalysed by aldehyde dehydrogenase (NAD+): F8A10_05525, F8A10_07920, F8A10_11010; 4-guanidinobutyraldehyde dehydrogenase / NAD-dependent aldehyde dehydrogenase: F8A10_04085.
  Carboxyspermidine <=> Spermidine. Carboxyspermidine <=> Spermidine + CO2 (R09081, EC 4.1.1.96). Catalysed by carboxynorspermidine decarboxylase: nspC.
  5-Hydroxy-N-formylkynurenine <=> 5-Hydroxykynurenine. 5-Hydroxy-N-formylkynurenine + H2O <=> 5-Hydroxykynurenine + Formate (R04911, EC 3.5.1.9). Catalysed by arylformamidase: F8A10_20370.
  3,4-Dihydroxymandelaldehyde <=> 3,4-Dihydroxyphenylethyleneglycol. 3,4-Dihydroxyphenylethyleneglycol + NAD+ <=> 3,4-Dihydroxymandelaldehyde + NADH + H+ (R04880, EC 1.1.1.1). Catalysed by S-(hydroxymethyl)glutathione dehydrogenase / alcohol dehydrogenase: F8A10_00215.
  Creatinine <=> N-Methylhydantoin. Creatinine + H2O <=> N-Methylhydantoin + Ammonia (R02922, EC 3.5.4.21). Catalysed by cytosine/creatinine deaminase: F8A10_17520.
  N-Methylhydantoin <=> N-Carbamoylsarcosine. ATP + N-Methylhydantoin + 2 H2O <=> ADP + Orthophosphate + N-Carbamoylsarcosine (R03187, EC 3.5.2.14). Catalysed by N-methylhydantoinase A: F8A10_17030.
  L-Glutamate 5-semialdehyde <=> L-Glutamate. L-Glutamate 5-semialdehyde + NAD+ + H2O <=> L-Glutamate + NADH + H+ (R00245, EC 1.2.1.88). Catalysed by RHH-type transcriptional regulator, proline utilization regulon repressor / proline dehydrogenase / delta 1-pyrroline-5-carboxylate dehydrogenase: putA.
  3'-Phosphoadenylyl sulfate <=> Adenylyl sulfate. 3'-Phosphoadenylyl sulfate + H2O <=> Adenylyl sulfate + Orthophosphate (R00508, EC 3.1.3.7). Catalysed by 3'(2'), 5'-bisphosphate nucleotidase: cysQ (F8A10_10360).
  D-Tagatose <=> D-Tagatose 6-phosphate. ATP + D-Tagatose <=> ADP + D-Tagatose 6-phosphate (R02927, EC 2.7.1.101). Catalysed by tagatose kinase: F8A10_13370.
  D-Galactose <=> D-Galactono-1,4-lactone. D-Galactose + NAD+ <=> D-Galactono-1,4-lactone + NADH + H+ (R01094, EC 1.1.1.48). Catalysed by D-galactose 1-dehydrogenase: F8A10_05995.
  D-Galactose <=> D-Galactono-1,4-lactone. D-Galactose + NADP+ <=> D-Galactono-1,4-lactone + NADPH + H+ (R01097, EC 1.1.1.48). Catalysed by D-galactose 1-dehydrogenase: F8A10_05995.
  UDP-L-arabinose <=> UDP-L-arabinofuranose (R09009, EC 5.4.99.9). Catalysed by UDP-galactopyranose mutase: glf.
  sn-Glycerol 3-phosphate <=> Glycerone phosphate. sn-Glycerol 3-phosphate + NAD+ <=> Glycerone phosphate + NADH + H+ (R00842, EC 1.1.1.94). Catalysed by glycerol-3-phosphate dehydrogenase (NAD(P)+): F8A10_03420.
  sn-Glycerol 3-phosphate <=> Glycerone phosphate. sn-Glycerol 3-phosphate + NADP+ <=> Glycerone phosphate + NADPH + H+ (R00844, EC 1.1.1.94). Catalysed by glycerol-3-phosphate dehydrogenase (NAD(P)+): F8A10_03420.
  sn-Glycerol 3-phosphate <=> Glycerol. ATP + Glycerol <=> ADP + sn-Glycerol 3-phosphate (R00847, EC 2.7.1.30). Catalysed by glycerol kinase: glpK (F8A10_06115).
  sn-Glycerol 3-phosphate <=> Glycerone phosphate. sn-Glycerol 3-phosphate + FAD <=> Glycerone phosphate + FADH2 (R00848, EC 1.1.5.3). Catalysed by glycerol-3-phosphate dehydrogenase: F8A10_06150.
  sn-Glycerol 3-phosphate <=> 1-Acyl-sn-glycerol 3-phosphate. Acyl phosphate + sn-Glycerol 3-phosphate <=> 1-Acyl-sn-glycerol 3-phosphate + Orthophosphate (R12241, EC 2.3.1.275). Catalysed by acyl phosphate:glycerol-3-phosphate acyltransferase: plsY (F8A10_09650).
  N-Acetyl-D-glucosamine 6-phosphate <=> D-Glucosamine 6-phosphate. N-Acetyl-D-glucosamine 6-phosphate + H2O <=> D-Glucosamine 6-phosphate + Acetate (R02059, EC 3.5.1.25). Catalysed by N-acetylglucosamine-6-phosphate deacetylase: nagA (F8A10_01665).
  N-Acetyl-D-glucosamine 6-phosphate <=> N-Acetylmuramic acid 6-phosphate. (R)-Lactate + N-Acetyl-D-glucosamine 6-phosphate <=> N-Acetylmuramic acid 6-phosphate + H2O (R08555, EC 4.2.1.126). Catalysed by N-acetylmuramic acid 6-phosphate etherase: F8A10_01685.
  5-Dehydro-4-deoxy-D-glucuronate <=> (4S)-4,6-Dihydroxy-2,5-dioxohexanoate (R04383, EC 5.3.1.17). Catalysed by 4-deoxy-L-threo-5-hexosulose-uronate ketol-isomerase: kduI (F8A10_20790).
  4-Deoxy-L-threo-hex-4-enopyranuronate <=> 5-Dehydro-4-deoxy-D-glucuronate (R13196, EC 4.2.99.25). Catalysed by unsaturated pyranuronate lyase: F8A10_20785.
  CDP-diacylglycerol <=> Phosphatidylglycerophosphate. CDP-diacylglycerol + sn-Glycerol 3-phosphate <=> CMP + Phosphatidylglycerophosphate (R01801, EC 2.7.8.5). Catalysed by CDP-diacylglycerol---glycerol-3-phosphate 3-phosphatidyltransferase: pgsA (F8A10_10160).
  Phosphatidylglycerophosphate <=> Phosphatidylglycerol. Phosphatidylglycerophosphate + H2O <=> Phosphatidylglycerol + Orthophosphate (R02029, EC 3.1.3.27). Catalysed by phosphatidylglycerophosphatase A: F8A10_11675.
  Cardiolipin <=> Phosphatidylglycerol. 2 Phosphatidylglycerol <=> Cardiolipin + Glycerol (R07390, EC 2.7.8.-). Catalysed by cardiolipin synthase A/B: cls (F8A10_03620).
  D-Glucose 6-phosphate <=> D-Glucose. ATP + D-Glucose <=> ADP + D-Glucose 6-phosphate (R00299, EC 2.7.1.2). Catalysed by glucokinase: F8A10_10665.
  D-Glucose 6-phosphate <=> D-Fructose 6-phosphate (R00771, EC 5.3.1.9). Catalysed by glucose-6-phosphate isomerase: F8A10_07510; glucose-6-phosphate isomerase, archaeal: F8A10_13940.
  D-Ornithine <=> 5-Amino-2-oxopentanoic acid. D-Ornithine + 2-Oxo acid <=> 5-Amino-2-oxopentanoic acid + D-Amino acid (R02459, EC 2.6.1.21). Catalysed by D-alanine transaminase: F8A10_08860.
  Glutathione <=> Cys-Gly. Glutathione + H2O <=> Cys-Gly + L-Glutamate (R00494, EC 3.4.19.13). Catalysed by gamma-glutamyltranspeptidase / glutathione hydrolase: ggt (F8A10_09450).
  Cys-Gly <=> Glycine + L-Cysteine. Cys-Gly + H2O <=> L-Cysteine + Glycine (R00899, EC 3.4.11.1, 3.4.11.2). Catalysed by leucyl aminopeptidase: F8A10_05020, F8A10_10770; aminopeptidase N: pepN (F8A10_05395).
  Glutathione <=> (5-L-Glutamyl)-L-amino acid. Glutathione + L-Amino acid <=> Cys-Gly + (5-L-Glutamyl)-L-amino acid (R01262, EC 2.3.2.2). Catalysed by gamma-glutamyltranspeptidase / glutathione hydrolase: ggt.
  Glutathione <=> R-S-Glutathione. RX + Glutathione <=> Halide + R-S-Glutathione (R03522, EC 2.5.1.18). Catalysed by glutathione S-transferase: F8A10_00805, F8A10_00855, F8A10_06630, F8A10_10220, F8A10_11070, F8A10_11815, F8A10_11925, F8A10_16485, F8A10_18400.
  R-S-Glutathione <=> R-S-Cysteinylglycine. R-S-Glutathione + H2O <=> R-S-Cysteinylglycine + L-Glutamate (R03916, EC 2.3.2.2). Catalysed by gamma-glutamyltranspeptidase / glutathione hydrolase: ggt.
  R-S-Cysteinylglycine <=> S-Substituted L-cysteine. R-S-Cysteinylglycine + H2O <=> S-Substituted L-cysteine + Glycine (R04951, EC 3.4.11.1, 3.4.11.2). Catalysed by leucyl aminopeptidase: F8A10_05020, F8A10_10770; aminopeptidase N: pepN.
  Glutathione disulfide <=> Glutathione. 2 Glutathione + NADP+ <=> Glutathione disulfide + NADPH + H+ (R00115, EC 1.8.1.7). Catalysed by glutathione reductase (NADPH): gorA (F8A10_11660).
  Glutathione <=> 5-Oxoproline + Cys-Gly. Glutathione <=> Cys-Gly + 5-Oxoproline (R11861, EC 4.3.2.7). Catalysed by glutathione-specific gamma-glutamylcyclotransferase: F8A10_18800.
  Glutathione disulfide <=> Glutathione. 2 Glutathione + ROOH <=> Glutathione disulfide + H2O + ROH (R12578, EC 1.11.1.27). Catalysed by glutaredoxin/glutathione-dependent peroxiredoxin: F8A10_10245.
  L-Fucose <=> L-Fucono-1,5-lactone. L-Fucose + NAD+ <=> L-Fucono-1,5-lactone + NADH + H+ (R08926, EC 1.1.1.122). Catalysed by D-threo-aldose 1-dehydrogenase: F8A10_19375.
  Nitroalkane <=> Nitrite. Ethylnitronate + Oxygen + Reduced FMN <=> Acetaldehyde + Nitrite + FMN + H2O (R00025, EC 1.13.12.16). Catalysed by nitronate monooxygenase: F8A10_00090, F8A10_12360.
  Peptide <=> L-Proline. Peptide + H2O <=> L-Proline + Peptide (R00135, EC 3.4.11.5). Catalysed by proline iminopeptidase: pip (F8A10_09820).
